# Sphingolipid metabolism - Corynebacterium glutamicum R
KEGG pathway cgt00600
Organism: Corynebacterium glutamicum R (Prokaryotes > Bacteria > Actinomycetota > Corynebacterium)
Projected from a reference pathway through KEGG orthologs, so not all of it need apply to this organism.
Class: Metabolism > Lipid metabolism

Reactions
  GM4 => Galactosylceramide. Galactosylceramide + N-Acetylneuraminate <=> GM4 + H2O (R04018, EC 3.2.1.18). Catalysed by sialidase-1: cgR_1608.
  GM3 => Lactosylceramide. Lactosylceramide + N-Acetylneuraminate <=> GM3 + H2O (R03491, EC 3.2.1.18). Catalysed by sialidase-1: cgR_1608.
